Shikimate Pathway in an organism or community that the file does not name
Subsystem of Model Exported from COBRA Toolbox (emilpaulitz/PCM), a genome-scale metabolic model of an organism or community that the file does not name. It holds 16 reactions and 8 genes.

- 5-Enolpyruvyl-shikimate-3-phosphate + 12.5904 prot_G00197 => Orthophosphate + Chorismate in the chloroplast. 5-O-(1-Carboxyvinyl)-3-phosphoshikimate phosphate-lyase (chorismate-forming) (EC 4.2.3.5), encoded by ATSah_0_1G44630.
- H2O, water + Phosphoenolpyruvate + Erythrose 4-phosphate + 0.111225 prot_G00046 => Orthophosphate + 3-Deoxy-D-arabino-heptulosonate-7-phosphate in the chloroplast. Phosphoenolpyruvate:D-erythrose-4-phosphate C-(1-carboxyvinyl)transferase (phosphate hydrolysing, 2-carboxy-2-oxoethyl-forming) (EC 2.5.1.54), encoded by ATSah_0_1G30700.
- Orthophosphate + 3-Deoxy-D-arabino-heptulosonate-7-phosphate + 0.111225 prot_G00046 => H2O, water + Phosphoenolpyruvate + Erythrose 4-phosphate in the chloroplast. Phosphoenolpyruvate:D-erythrose-4-phosphate C-(1-carboxyvinyl)transferase (phosphate hydrolysing, 2-carboxy-2-oxoethyl-forming) (reversible) (EC 2.5.1.54), encoded by ATSah_0_1G30700.
- H2O, water + Phosphoenolpyruvate + Erythrose 4-phosphate + 0.106965 prot_G01097 => Orthophosphate + 3-Deoxy-D-arabino-heptulosonate-7-phosphate in the chloroplast. Phosphoenolpyruvate:D-erythrose-4-phosphate C-(1-carboxyvinyl)transferase (phosphate hydrolysing, 2-carboxy-2-oxoethyl-forming) (EC 2.5.1.54), encoded by ATSah_0_4G41800.
- Orthophosphate + 3-Deoxy-D-arabino-heptulosonate-7-phosphate + 0.106965 prot_G01097 => H2O, water + Phosphoenolpyruvate + Erythrose 4-phosphate in the chloroplast. Phosphoenolpyruvate:D-erythrose-4-phosphate C-(1-carboxyvinyl)transferase (phosphate hydrolysing, 2-carboxy-2-oxoethyl-forming) (reversible) (EC 2.5.1.54), encoded by ATSah_0_4G41800.
- H2O, water + Phosphoenolpyruvate + Erythrose 4-phosphate + 0.110253 prot_G01120 => Orthophosphate + 3-Deoxy-D-arabino-heptulosonate-7-phosphate in the chloroplast. Phosphoenolpyruvate:D-erythrose-4-phosphate C-(1-carboxyvinyl)transferase (phosphate hydrolysing, 2-carboxy-2-oxoethyl-forming) (EC 2.5.1.54), encoded by ATSah_0_4G48110.
- Orthophosphate + 3-Deoxy-D-arabino-heptulosonate-7-phosphate + 0.110253 prot_G01120 => H2O, water + Phosphoenolpyruvate + Erythrose 4-phosphate in the chloroplast. Phosphoenolpyruvate:D-erythrose-4-phosphate C-(1-carboxyvinyl)transferase (phosphate hydrolysing, 2-carboxy-2-oxoethyl-forming) (reversible) (EC 2.5.1.54), encoded by ATSah_0_4G48110.
- H2O, water + 3-Dehydroshikimate + 0.0492168 prot_G00709 => 3-Dehydroquinate in the chloroplast. 3-dehydroquinate hydro-lyase (reversible) (EC 4.2.1.10), encoded by ATSah_0_3G15620.
- 3-Dehydroquinate + 0.0492168 prot_G00709 => H2O, water + 3-Dehydroshikimate in the chloroplast. 3-dehydroquinate hydro-lyase (EC 4.2.1.10), encoded by ATSah_0_3G15620.
- NADPH + H+, proton + 3-Dehydroshikimate + 0.0463745 prot_G00709 => NADP+ + Shikimate in the chloroplast. shikimate:NADP+ 3-oxidoreductase (EC 1.1.1.25, 1.1.1.282), encoded by ATSah_0_3G15620.
- Adenosine 5-triphosphate + Shikimate + 0.447002 prot_standard => Adenosine 5-diphosphate + H+, proton + Shikimate 3-phosphate in the chloroplast. SA kinase (EC 2.7.1.71), no gene assigned.
- Phosphoenolpyruvate + Shikimate 3-phosphate + 0.128914 prot_G00149 => Orthophosphate + 5-Enolpyruvyl-shikimate-3-phosphate in the chloroplast. phosphoenolpyruvate:3-phosphoshikimate 5-O-(1-carboxyvinyl)-transferase (EC 2.5.1.19), encoded by ATSah_0_1G44640.
- Orthophosphate + 5-Enolpyruvyl-shikimate-3-phosphate + 0.128914 prot_G00149 => Phosphoenolpyruvate + Shikimate 3-phosphate in the chloroplast. phosphoenolpyruvate:3-phosphoshikimate 5-O-(1-carboxyvinyl)-transferase (reversible) (EC 2.5.1.19), encoded by ATSah_0_1G44640.
- Phosphoenolpyruvate + Shikimate 3-phosphate + 0.128769 prot_G00508 => Orthophosphate + 5-Enolpyruvyl-shikimate-3-phosphate in the chloroplast. phosphoenolpyruvate:3-phosphoshikimate 5-O-(1-carboxyvinyl)-transferase (EC 2.5.1.19), encoded by ATSah_0_2G45460.
- Orthophosphate + 5-Enolpyruvyl-shikimate-3-phosphate + 0.128769 prot_G00508 => Phosphoenolpyruvate + Shikimate 3-phosphate in the chloroplast. phosphoenolpyruvate:3-phosphoshikimate 5-O-(1-carboxyvinyl)-transferase (reversible) (EC 2.5.1.19), encoded by ATSah_0_2G45460.
- 3-Deoxy-D-arabino-heptulosonate-7-phosphate + 0.000445233 prot_G01313 => Orthophosphate + 3-Dehydroquinate in the chloroplast. 2-Dehydro-3-deoxy-D-arabino-heptonate 7-phosphate phosphate-lyase (cyclyzing) (EC 4.2.3.4), encoded by ATSah_0_5G64330.